A KEGG organism pathway
Organism: Brucella abortus 63 75 (Prokaryotes > Bacteria > Alphaproteobacteria > Brucella)
Genes are placed on KEGG's reference pathway by orthology. The organism may not use every step.

[Reaction sequence 1 (genes listed for only part of it)]
(1) D-Glyceraldehyde 3-phosphate + Pyruvate <=> 1-Deoxy-D-xylulose 5-phosphate. Pyruvate + D-Glyceraldehyde 3-phosphate <=> 1-Deoxy-D-xylulose 5-phosphate + CO2 (R05636, EC 2.2.1.7). Catalysed by 1-deoxy-D-xylulose-5-phosphate synthase: dxs (DK49_234).
(2) 1-Deoxy-D-xylulose 5-phosphate => 2-C-Methyl-D-erythritol 4-phosphate. Reaction R05688. No gene is listed for this step.
(3) 2-C-Methyl-D-erythritol 4-phosphate => 4-(Cytidine 5'-diphospho)-2-C-methyl-D-erythritol. 2-C-Methyl-D-erythritol 4-phosphate + CTP <=> 4-(Cytidine 5'-diphospho)-2-C-methyl-D-erythritol + Diphosphate (R05633, EC 2.7.7.60). Catalysed by 2-C-methyl-D-erythritol 4-phosphate cytidylyltransferase / 2-C-methyl-D-erythritol 2,4-cyclodiphosphate synthase: ispD (DK49_884).
(4) 4-(Cytidine 5'-diphospho)-2-C-methyl-D-erythritol => 2-Phospho-4-(cytidine 5'-diphospho)-2-C-methyl-D-erythritol. 4-(Cytidine 5'-diphospho)-2-C-methyl-D-erythritol + ATP <=> 2-Phospho-4-(cytidine 5'-diphospho)-2-C-methyl-D-erythritol + ADP (R05634, EC 2.7.1.148). Catalysed by 4-diphosphocytidyl-2-C-methyl-D-erythritol kinase: ispE (DK49_196).
(5) 2-Phospho-4-(cytidine 5'-diphospho)-2-C-methyl-D-erythritol => 2-C-Methyl-D-erythritol 2,4-cyclodiphosphate. 2-Phospho-4-(cytidine 5'-diphospho)-2-C-methyl-D-erythritol <=> 2-C-Methyl-D-erythritol 2,4-cyclodiphosphate + CMP (R05637, EC 4.6.1.12). Catalysed by 2-C-methyl-D-erythritol 4-phosphate cytidylyltransferase / 2-C-methyl-D-erythritol 2,4-cyclodiphosphate synthase: ispD.
(6) 2-C-Methyl-D-erythritol 2,4-cyclodiphosphate => 1-Hydroxy-2-methyl-2-butenyl 4-diphosphate. 2-C-Methyl-D-erythritol 2,4-cyclodiphosphate + 2 Reduced ferredoxin <=> 1-Hydroxy-2-methyl-2-butenyl 4-diphosphate + H2O + 2 Oxidized ferredoxin (R08689, EC 1.17.7.1). Catalysed by (E)-4-hydroxy-3-methylbut-2-enyl-diphosphate synthase: ispG (DK49_1488). Alternatively: 1-Hydroxy-2-methyl-2-butenyl 4-diphosphate + H2O + Oxidized flavodoxin <=> 2-C-Methyl-D-erythritol 2,4-cyclodiphosphate + Reduced flavodoxin (R10859, EC 1.17.7.3). Catalysed by (E)-4-hydroxy-3-methylbut-2-enyl-diphosphate synthase: ispG.
(7) 1-Hydroxy-2-methyl-2-butenyl 4-diphosphate => Isopentenyl diphosphate. 1-Hydroxy-2-methyl-2-butenyl 4-diphosphate + 2 Reduced ferredoxin + 2 H+ <=> Isopentenyl diphosphate + 2 Oxidized ferredoxin + H2O (R05884, EC 1.17.7.4). Catalysed by 4-hydroxy-3-methylbut-2-en-1-yl diphosphate reductase: ispH (DK49_270).
(8) Isopentenyl diphosphate <=> Dimethylallyl diphosphate. Reaction R01123. No gene is listed for this step.

[Reaction sequence 2 (genes listed for only part of it)]
(1) Dimethylallyl diphosphate + Isopentenyl diphosphate => Geranyl diphosphate. Dimethylallyl diphosphate + Isopentenyl diphosphate <=> Diphosphate + Geranyl diphosphate (R01658, EC 2.5.1.1). Catalysed by farnesyl diphosphate synthase: ispA (DK49_1487).
(2) Geranyl diphosphate + Isopentenyl diphosphate => trans,trans-Farnesyl diphosphate. Geranyl diphosphate + Isopentenyl diphosphate <=> Diphosphate + trans,trans-Farnesyl diphosphate (R02003, EC 2.5.1.10). Catalysed by farnesyl diphosphate synthase: ispA.
(3) trans,trans-Farnesyl diphosphate + Isopentenyl diphosphate => Geranylgeranyl diphosphate. Reaction R02061. No gene is listed for this step.

[Further reactions]
- Acetyl-CoA <=> Acetoacetyl-CoA. 2 Acetyl-CoA <=> CoA + Acetoacetyl-CoA (R00238, EC 2.3.1.9). Catalysed by acetyl-CoA C-acetyltransferase: phbA (DK49_1483), DK49_2489, DK49_2809.
- trans-Anhydromevalonate 5-phosphate => Isopentenyl phosphate. trans-Anhydromevalonate 5-phosphate <=> Isopentenyl phosphate + CO2 (R12895, EC 4.1.1.126). Catalysed by flavin prenyltransferase: DK49_2382.
- 1-Hydroxy-2-methyl-2-butenyl 4-diphosphate => Dimethylallyl diphosphate. Dimethylallyl diphosphate + 2 Oxidized ferredoxin + H2O <=> 1-Hydroxy-2-methyl-2-butenyl 4-diphosphate + 2 Reduced ferredoxin + 2 H+ (R08210, EC 1.17.7.4). Catalysed by 4-hydroxy-3-methylbut-2-en-1-yl diphosphate reductase: ispH.
- trans,trans-Farnesyl diphosphate => di-trans,poly-cis-Undecaprenyl diphosphate. trans,trans-Farnesyl diphosphate + 8 Isopentenyl diphosphate <=> di-trans,poly-cis-Undecaprenyl diphosphate + 8 Diphosphate (R06447, EC 2.5.1.31). Catalysed by undecaprenyl diphosphate synthase: uppS (DK49_918).
- trans,trans-Farnesyl diphosphate => all-trans-Octaprenyl diphosphate. trans,trans-Farnesyl diphosphate + 5 Isopentenyl diphosphate <=> all-trans-Octaprenyl diphosphate + 5 Diphosphate (R09248, EC 2.5.1.90). Catalysed by octaprenyl-diphosphate synthase: DK49_201.

The pathway described above: Terpenoid backbone biosynthesis - Brucella abortus 63 75
KEGG pathway babt00900
Class: Metabolism > Metabolism of terpenoids and polyketides
